AGORA2 Yersinia pseudotuberculosis YPIII: Aminobenzoate degradation
Organism: Yersinia pseudotuberculosis YPIII
3 reactions and 3 genes.

1. 4 hydroxybenzoate carboxy lyase phenol forming (4HBZCL)
   4-hydroxybenzoate + proton <=> Carbon dioxide + Phenol  (cytosol)
   Genes: g.1842.peg.3366

2. 4-Nitrophenyl phosphate phosphohydrolase (4NTPPH2), EC 3.1.3.1, 3.1.3.2, 3.1.3.41
   4-nitrophenyl phosphate(2-) + Water => proton + hydrogenphosphate + 4-Hydroxynitrobenzene, p-Nitrophenol  (cytosol)
   Genes: g.1842.peg.1140

3. Acylamide aminohydrolase (BZAMAH), EC 3.5.1.4
   Benzamide + Water => benzoate + Ammonium  (cytosol)
   Genes: g.1842.peg.2070

Genes: g.1842.peg.3366, g.1842.peg.1140, g.1842.peg.2070